Acyl-CoA hydrolysis in Homo sapiens (part 2 of 2)
Subsystem of ecModel_batch (SysBioChalmers/EnzymeConstrained_humanModels), a genome-scale metabolic model of Homo sapiens. It holds 302 reactions and 6 genes.

- 8.4175e-07 prot_Q8N9L9 [extracellular] + pmet_HMR_0320 [cytosol] => cis-erucic acid [cytosol] + CoA [cytosol] + H+ [cytosol]. (No3), encoded by ACOT4.
- 8.4175e-07 prot_Q86TX2 [extracellular] + pmet_HMR_0320 [cytosol] => cis-erucic acid [cytosol] + CoA [cytosol] + H+ [cytosol]. (No4), encoded by ACOT1.
- (11Z)-docosenoyl-CoA + H2O => pmet_HMR_0324 in the cytosol. (arm), encoded by ACOT7 or ACOT2 or ACOT4 or ACOT1.
- 8.4175e-07 prot_O00154 [extracellular] + pmet_HMR_0324 [cytosol] => cis-cetoleic acid [cytosol] + CoA [cytosol] + H+ [cytosol]. (No1), encoded by ACOT7.
- 8.4175e-07 prot_P49753 [extracellular] + pmet_HMR_0324 [cytosol] => cis-cetoleic acid [cytosol] + CoA [cytosol] + H+ [cytosol]. (No2), encoded by ACOT2.
- 8.4175e-07 prot_Q8N9L9 [extracellular] + pmet_HMR_0324 [cytosol] => cis-cetoleic acid [cytosol] + CoA [cytosol] + H+ [cytosol]. (No3), encoded by ACOT4.
- 8.4175e-07 prot_Q86TX2 [extracellular] + pmet_HMR_0324 [cytosol] => cis-cetoleic acid [cytosol] + CoA [cytosol] + H+ [cytosol]. (No4), encoded by ACOT1.
- H2O + tricosanoyl-CoA => pmet_HMR_0328 in the cytosol. (arm), encoded by ACOT7 or ACOT2 or ACOT4 or ACOT1.
- 8.4175e-07 prot_O00154 [extracellular] + pmet_HMR_0328 [cytosol] => CoA [cytosol] + H+ [cytosol] + tricosanoic acid [cytosol]. (No1), encoded by ACOT7.
- 8.4175e-07 prot_P49753 [extracellular] + pmet_HMR_0328 [cytosol] => CoA [cytosol] + H+ [cytosol] + tricosanoic acid [cytosol]. (No2), encoded by ACOT2.
- 8.4175e-07 prot_Q8N9L9 [extracellular] + pmet_HMR_0328 [cytosol] => CoA [cytosol] + H+ [cytosol] + tricosanoic acid [cytosol]. (No3), encoded by ACOT4.
- 8.4175e-07 prot_Q86TX2 [extracellular] + pmet_HMR_0328 [cytosol] => CoA [cytosol] + H+ [cytosol] + tricosanoic acid [cytosol]. (No4), encoded by ACOT1.
- H2O + tetracosanoyl-CoA => pmet_HMR_0332 in the cytosol. (arm), encoded by ACOT7 or ACOT2 or ACOT4 or ACOT1.
- 8.4175e-07 prot_O00154 [extracellular] + pmet_HMR_0332 [cytosol] => CoA [cytosol] + H+ [cytosol] + lignocerate [cytosol]. (No1), encoded by ACOT7.
- 8.4175e-07 prot_P49753 [extracellular] + pmet_HMR_0332 [cytosol] => CoA [cytosol] + H+ [cytosol] + lignocerate [cytosol]. (No2), encoded by ACOT2.
- 8.4175e-07 prot_Q8N9L9 [extracellular] + pmet_HMR_0332 [cytosol] => CoA [cytosol] + H+ [cytosol] + lignocerate [cytosol]. (No3), encoded by ACOT4.
- 8.4175e-07 prot_Q86TX2 [extracellular] + pmet_HMR_0332 [cytosol] => CoA [cytosol] + H+ [cytosol] + lignocerate [cytosol]. (No4), encoded by ACOT1.
- (15Z)-tetracosenoyl-CoA + H2O => pmet_HMR_0338 in the cytosol. (arm), encoded by ACOT7 or ACOT2 or ACOT4 or ACOT1.
- 8.4175e-07 prot_O00154 [extracellular] + pmet_HMR_0338 [cytosol] => CoA [cytosol] + H+ [cytosol] + nervonic acid [cytosol]. (No1), encoded by ACOT7.
- 8.4175e-07 prot_P49753 [extracellular] + pmet_HMR_0338 [cytosol] => CoA [cytosol] + H+ [cytosol] + nervonic acid [cytosol]. (No2), encoded by ACOT2.
- 8.4175e-07 prot_Q8N9L9 [extracellular] + pmet_HMR_0338 [cytosol] => CoA [cytosol] + H+ [cytosol] + nervonic acid [cytosol]. (No3), encoded by ACOT4.
- 8.4175e-07 prot_Q86TX2 [extracellular] + pmet_HMR_0338 [cytosol] => CoA [cytosol] + H+ [cytosol] + nervonic acid [cytosol]. (No4), encoded by ACOT1.
- H2O + hexacosanoyl-CoA => pmet_HMR_0342 in the cytosol. (arm), encoded by ACOT7 or ACOT2 or ACOT4 or ACOT1.
- 8.4175e-07 prot_O00154 [extracellular] + pmet_HMR_0342 [cytosol] => cerotic acid [cytosol] + CoA [cytosol] + H+ [cytosol]. (No1), encoded by ACOT7.
- 8.4175e-07 prot_P49753 [extracellular] + pmet_HMR_0342 [cytosol] => cerotic acid [cytosol] + CoA [cytosol] + H+ [cytosol]. (No2), encoded by ACOT2.
- 8.4175e-07 prot_Q8N9L9 [extracellular] + pmet_HMR_0342 [cytosol] => cerotic acid [cytosol] + CoA [cytosol] + H+ [cytosol]. (No3), encoded by ACOT4.
- 8.4175e-07 prot_Q86TX2 [extracellular] + pmet_HMR_0342 [cytosol] => cerotic acid [cytosol] + CoA [cytosol] + H+ [cytosol]. (No4), encoded by ACOT1.
- H2O + hexacosenoyl-CoA => pmet_HMR_0346 in the cytosol. (arm), encoded by ACOT7 or ACOT2 or ACOT4 or ACOT1.
- 8.4175e-07 prot_O00154 [extracellular] + pmet_HMR_0346 [cytosol] => CoA [cytosol] + H+ [cytosol] + ximenic acid [cytosol]. (No1), encoded by ACOT7.
- 8.4175e-07 prot_P49753 [extracellular] + pmet_HMR_0346 [cytosol] => CoA [cytosol] + H+ [cytosol] + ximenic acid [cytosol]. (No2), encoded by ACOT2.
- 8.4175e-07 prot_Q8N9L9 [extracellular] + pmet_HMR_0346 [cytosol] => CoA [cytosol] + H+ [cytosol] + ximenic acid [cytosol]. (No3), encoded by ACOT4.
- 8.4175e-07 prot_Q86TX2 [extracellular] + pmet_HMR_0346 [cytosol] => CoA [cytosol] + H+ [cytosol] + ximenic acid [cytosol]. (No4), encoded by ACOT1.
- H2O + linolenoyl-CoA => pmet_HMR_0350 in the cytosol. (arm), encoded by ACOT7 or ACOT2 or ACOT4 or ACOT1.
- 8.4175e-07 prot_O00154 [extracellular] + pmet_HMR_0350 [cytosol] => CoA [cytosol] + H+ [cytosol] + linolenate [cytosol]. (No1), encoded by ACOT7.
- 8.4175e-07 prot_P49753 [extracellular] + pmet_HMR_0350 [cytosol] => CoA [cytosol] + H+ [cytosol] + linolenate [cytosol]. (No2), encoded by ACOT2.
- 8.4175e-07 prot_Q8N9L9 [extracellular] + pmet_HMR_0350 [cytosol] => CoA [cytosol] + H+ [cytosol] + linolenate [cytosol]. (No3), encoded by ACOT4.
- 8.4175e-07 prot_Q86TX2 [extracellular] + pmet_HMR_0350 [cytosol] => CoA [cytosol] + H+ [cytosol] + linolenate [cytosol]. (No4), encoded by ACOT1.
- (6Z,9Z,12Z,15Z)-octadecatetraenoyl-CoA + H2O => pmet_HMR_0354 in the cytosol. (arm), encoded by ACOT7 or ACOT2 or ACOT4 or ACOT1.
- 8.4175e-07 prot_O00154 [extracellular] + pmet_HMR_0354 [cytosol] => CoA [cytosol] + H+ [cytosol] + stearidonic acid [cytosol]. (No1), encoded by ACOT7.
- 8.4175e-07 prot_P49753 [extracellular] + pmet_HMR_0354 [cytosol] => CoA [cytosol] + H+ [cytosol] + stearidonic acid [cytosol]. (No2), encoded by ACOT2.
- 8.4175e-07 prot_Q8N9L9 [extracellular] + pmet_HMR_0354 [cytosol] => CoA [cytosol] + H+ [cytosol] + stearidonic acid [cytosol]. (No3), encoded by ACOT4.
- 8.4175e-07 prot_Q86TX2 [extracellular] + pmet_HMR_0354 [cytosol] => CoA [cytosol] + H+ [cytosol] + stearidonic acid [cytosol]. (No4), encoded by ACOT1.
- (8Z,11Z,14Z,17Z)-eicosatetraenoyl-CoA + H2O => pmet_HMR_0358 in the cytosol. (arm), encoded by ACOT7 or ACOT2 or ACOT4 or ACOT1.
- 8.4175e-07 prot_O00154 [extracellular] + pmet_HMR_0358 [cytosol] => CoA [cytosol] + H+ [cytosol] + omega-3-arachidonic acid [cytosol]. (No1), encoded by ACOT7.
- 8.4175e-07 prot_P49753 [extracellular] + pmet_HMR_0358 [cytosol] => CoA [cytosol] + H+ [cytosol] + omega-3-arachidonic acid [cytosol]. (No2), encoded by ACOT2.
- 8.4175e-07 prot_Q8N9L9 [extracellular] + pmet_HMR_0358 [cytosol] => CoA [cytosol] + H+ [cytosol] + omega-3-arachidonic acid [cytosol]. (No3), encoded by ACOT4.
- 8.4175e-07 prot_Q86TX2 [extracellular] + pmet_HMR_0358 [cytosol] => CoA [cytosol] + H+ [cytosol] + omega-3-arachidonic acid [cytosol]. (No4), encoded by ACOT1.
- (5Z,8Z,11Z,14Z,17Z)-eicosapentaenoyl-CoA + H2O => pmet_HMR_0362 in the cytosol. (arm), encoded by ACOT7 or ACOT2 or ACOT4 or ACOT1.
- 8.4175e-07 prot_O00154 [extracellular] + pmet_HMR_0362 [cytosol] => CoA [cytosol] + EPA [cytosol] + H+ [cytosol]. (No1), encoded by ACOT7.
- 8.4175e-07 prot_P49753 [extracellular] + pmet_HMR_0362 [cytosol] => CoA [cytosol] + EPA [cytosol] + H+ [cytosol]. (No2), encoded by ACOT2.
- 8.4175e-07 prot_Q8N9L9 [extracellular] + pmet_HMR_0362 [cytosol] => CoA [cytosol] + EPA [cytosol] + H+ [cytosol]. (No3), encoded by ACOT4.
- 8.4175e-07 prot_Q86TX2 [extracellular] + pmet_HMR_0362 [cytosol] => CoA [cytosol] + EPA [cytosol] + H+ [cytosol]. (No4), encoded by ACOT1.
- (7Z,10Z,13Z,16Z,19Z)-docosapentaenoyl-CoA + H2O => pmet_HMR_0366 in the cytosol. (arm), encoded by ACOT7 or ACOT2 or ACOT4 or ACOT1.
- 8.4175e-07 prot_O00154 [extracellular] + pmet_HMR_0366 [cytosol] => CoA [cytosol] + DPA [cytosol] + H+ [cytosol]. (No1), encoded by ACOT7.
- 8.4175e-07 prot_P49753 [extracellular] + pmet_HMR_0366 [cytosol] => CoA [cytosol] + DPA [cytosol] + H+ [cytosol]. (No2), encoded by ACOT2.
- 8.4175e-07 prot_Q8N9L9 [extracellular] + pmet_HMR_0366 [cytosol] => CoA [cytosol] + DPA [cytosol] + H+ [cytosol]. (No3), encoded by ACOT4.
- 8.4175e-07 prot_Q86TX2 [extracellular] + pmet_HMR_0366 [cytosol] => CoA [cytosol] + DPA [cytosol] + H+ [cytosol]. (No4), encoded by ACOT1.
- (9Z,12Z,15Z,18Z,21Z)-tetracosapentaenoyl-CoA + H2O => pmet_HMR_0370 in the cytosol. (arm), encoded by ACOT7 or ACOT2 or ACOT4 or ACOT1.
- 8.4175e-07 prot_O00154 [extracellular] + pmet_HMR_0370 [cytosol] => (9Z,12Z,15Z,18Z,21Z)-TPA [cytosol] + CoA [cytosol] + H+ [cytosol]. (No1), encoded by ACOT7.
- 8.4175e-07 prot_P49753 [extracellular] + pmet_HMR_0370 [cytosol] => (9Z,12Z,15Z,18Z,21Z)-TPA [cytosol] + CoA [cytosol] + H+ [cytosol]. (No2), encoded by ACOT2.
- 8.4175e-07 prot_Q8N9L9 [extracellular] + pmet_HMR_0370 [cytosol] => (9Z,12Z,15Z,18Z,21Z)-TPA [cytosol] + CoA [cytosol] + H+ [cytosol]. (No3), encoded by ACOT4.
- 8.4175e-07 prot_Q86TX2 [extracellular] + pmet_HMR_0370 [cytosol] => (9Z,12Z,15Z,18Z,21Z)-TPA [cytosol] + CoA [cytosol] + H+ [cytosol]. (No4), encoded by ACOT1.
- (6Z,9Z,12Z,15Z,18Z,21Z)-tetracosahexaenoyl-CoA + H2O => pmet_HMR_0374 in the cytosol. (arm), encoded by ACOT7 or ACOT2 or ACOT4 or ACOT1.
- 8.4175e-07 prot_O00154 [extracellular] + pmet_HMR_0374 [cytosol] => (6Z,9Z,12Z,15Z,18Z,21Z)-THA [cytosol] + CoA [cytosol] + H+ [cytosol]. (No1), encoded by ACOT7.
- 8.4175e-07 prot_P49753 [extracellular] + pmet_HMR_0374 [cytosol] => (6Z,9Z,12Z,15Z,18Z,21Z)-THA [cytosol] + CoA [cytosol] + H+ [cytosol]. (No2), encoded by ACOT2.
- 8.4175e-07 prot_Q8N9L9 [extracellular] + pmet_HMR_0374 [cytosol] => (6Z,9Z,12Z,15Z,18Z,21Z)-THA [cytosol] + CoA [cytosol] + H+ [cytosol]. (No3), encoded by ACOT4.
- 8.4175e-07 prot_Q86TX2 [extracellular] + pmet_HMR_0374 [cytosol] => (6Z,9Z,12Z,15Z,18Z,21Z)-THA [cytosol] + CoA [cytosol] + H+ [cytosol]. (No4), encoded by ACOT1.
- (4Z,7Z,10Z,13Z,16Z,19Z)-docosahexaenoyl-CoA + H2O => pmet_HMR_0378 in the cytosol. (arm), encoded by ACOT7 or ACOT2 or ACOT4 or ACOT1.
- 8.4175e-07 prot_O00154 [extracellular] + pmet_HMR_0378 [cytosol] => CoA [cytosol] + DHA [cytosol] + H+ [cytosol]. (No1), encoded by ACOT7.
- 8.4175e-07 prot_P49753 [extracellular] + pmet_HMR_0378 [cytosol] => CoA [cytosol] + DHA [cytosol] + H+ [cytosol]. (No2), encoded by ACOT2.
- 8.4175e-07 prot_Q8N9L9 [extracellular] + pmet_HMR_0378 [cytosol] => CoA [cytosol] + DHA [cytosol] + H+ [cytosol]. (No3), encoded by ACOT4.
- 8.4175e-07 prot_Q86TX2 [extracellular] + pmet_HMR_0378 [cytosol] => CoA [cytosol] + DHA [cytosol] + H+ [cytosol]. (No4), encoded by ACOT1.
- (11Z,14Z,17Z)-eicosatrienoyl-CoA + H2O => pmet_HMR_0382 in the cytosol. (arm), encoded by ACOT7 or ACOT2 or ACOT4 or ACOT1.
- 8.4175e-07 prot_O00154 [extracellular] + pmet_HMR_0382 [cytosol] => (11Z,14Z,17Z)-eicosatrienoic acid [cytosol] + CoA [cytosol] + H+ [cytosol]. (No1), encoded by ACOT7.
- 8.4175e-07 prot_P49753 [extracellular] + pmet_HMR_0382 [cytosol] => (11Z,14Z,17Z)-eicosatrienoic acid [cytosol] + CoA [cytosol] + H+ [cytosol]. (No2), encoded by ACOT2.
- 8.4175e-07 prot_Q8N9L9 [extracellular] + pmet_HMR_0382 [cytosol] => (11Z,14Z,17Z)-eicosatrienoic acid [cytosol] + CoA [cytosol] + H+ [cytosol]. (No3), encoded by ACOT4.
- 8.4175e-07 prot_Q86TX2 [extracellular] + pmet_HMR_0382 [cytosol] => (11Z,14Z,17Z)-eicosatrienoic acid [cytosol] + CoA [cytosol] + H+ [cytosol]. (No4), encoded by ACOT1.
- 13,16,19-docosatrienoyl-CoA + H2O => pmet_HMR_0386 in the cytosol. (arm), encoded by ACOT7 or ACOT2 or ACOT4 or ACOT1.
- 8.4175e-07 prot_O00154 [extracellular] + pmet_HMR_0386 [cytosol] => 13,16,19-docosatrienoic acid [cytosol] + CoA [cytosol] + H+ [cytosol]. (No1), encoded by ACOT7.
- 8.4175e-07 prot_P49753 [extracellular] + pmet_HMR_0386 [cytosol] => 13,16,19-docosatrienoic acid [cytosol] + CoA [cytosol] + H+ [cytosol]. (No2), encoded by ACOT2.
- 8.4175e-07 prot_Q8N9L9 [extracellular] + pmet_HMR_0386 [cytosol] => 13,16,19-docosatrienoic acid [cytosol] + CoA [cytosol] + H+ [cytosol]. (No3), encoded by ACOT4.
- 8.4175e-07 prot_Q86TX2 [extracellular] + pmet_HMR_0386 [cytosol] => 13,16,19-docosatrienoic acid [cytosol] + CoA [cytosol] + H+ [cytosol]. (No4), encoded by ACOT1.
- 10,13,16,19-docosatetraenoyl-CoA + H2O => pmet_HMR_0390 in the cytosol. (arm), encoded by ACOT7 or ACOT2 or ACOT4 or ACOT1.
- 8.4175e-07 prot_O00154 [extracellular] + pmet_HMR_0390 [cytosol] => 10,13,16,19-docosatetraenoic acid [cytosol] + CoA [cytosol] + H+ [cytosol]. (No1), encoded by ACOT7.
- 8.4175e-07 prot_P49753 [extracellular] + pmet_HMR_0390 [cytosol] => 10,13,16,19-docosatetraenoic acid [cytosol] + CoA [cytosol] + H+ [cytosol]. (No2), encoded by ACOT2.
- 8.4175e-07 prot_Q8N9L9 [extracellular] + pmet_HMR_0390 [cytosol] => 10,13,16,19-docosatetraenoic acid [cytosol] + CoA [cytosol] + H+ [cytosol]. (No3), encoded by ACOT4.
- 8.4175e-07 prot_Q86TX2 [extracellular] + pmet_HMR_0390 [cytosol] => 10,13,16,19-docosatetraenoic acid [cytosol] + CoA [cytosol] + H+ [cytosol]. (No4), encoded by ACOT1.
- 12,15,18,21-tetracosatetraenoyl-CoA + H2O => pmet_HMR_0394 in the cytosol. (arm), encoded by ACOT7 or ACOT2 or ACOT4 or ACOT1.
- 8.4175e-07 prot_O00154 [extracellular] + pmet_HMR_0394 [cytosol] => 12,15,18,21-tetracosatetraenoic acid [cytosol] + CoA [cytosol] + H+ [cytosol]. (No1), encoded by ACOT7.
- 8.4175e-07 prot_P49753 [extracellular] + pmet_HMR_0394 [cytosol] => 12,15,18,21-tetracosatetraenoic acid [cytosol] + CoA [cytosol] + H+ [cytosol]. (No2), encoded by ACOT2.
- 8.4175e-07 prot_Q8N9L9 [extracellular] + pmet_HMR_0394 [cytosol] => 12,15,18,21-tetracosatetraenoic acid [cytosol] + CoA [cytosol] + H+ [cytosol]. (No3), encoded by ACOT4.
- 8.4175e-07 prot_Q86TX2 [extracellular] + pmet_HMR_0394 [cytosol] => 12,15,18,21-tetracosatetraenoic acid [cytosol] + CoA [cytosol] + H+ [cytosol]. (No4), encoded by ACOT1.
- H2O + linoleoyl-CoA => pmet_HMR_0398 in the cytosol. (arm), encoded by ACOT7 or ACOT2 or ACOT4 or ACOT1.
- 8.4175e-07 prot_O00154 [extracellular] + pmet_HMR_0398 [cytosol] => CoA [cytosol] + H+ [cytosol] + linoleate [cytosol]. (No1), encoded by ACOT7.
- 8.4175e-07 prot_P49753 [extracellular] + pmet_HMR_0398 [cytosol] => CoA [cytosol] + H+ [cytosol] + linoleate [cytosol]. (No2), encoded by ACOT2.
- 8.4175e-07 prot_Q8N9L9 [extracellular] + pmet_HMR_0398 [cytosol] => CoA [cytosol] + H+ [cytosol] + linoleate [cytosol]. (No3), encoded by ACOT4.
- 8.4175e-07 prot_Q86TX2 [extracellular] + pmet_HMR_0398 [cytosol] => CoA [cytosol] + H+ [cytosol] + linoleate [cytosol]. (No4), encoded by ACOT1.
- gamma-linolenoyl-CoA + H2O => pmet_HMR_0402 in the cytosol. (arm), encoded by ACOT7 or ACOT2 or ACOT4 or ACOT1.
- 8.4175e-07 prot_O00154 [extracellular] + pmet_HMR_0402 [cytosol] => CoA [cytosol] + gamma-linolenate [cytosol] + H+ [cytosol]. (No1), encoded by ACOT7.
- 8.4175e-07 prot_P49753 [extracellular] + pmet_HMR_0402 [cytosol] => CoA [cytosol] + gamma-linolenate [cytosol] + H+ [cytosol]. (No2), encoded by ACOT2.
- 8.4175e-07 prot_Q8N9L9 [extracellular] + pmet_HMR_0402 [cytosol] => CoA [cytosol] + gamma-linolenate [cytosol] + H+ [cytosol]. (No3), encoded by ACOT4.
- 8.4175e-07 prot_Q86TX2 [extracellular] + pmet_HMR_0402 [cytosol] => CoA [cytosol] + gamma-linolenate [cytosol] + H+ [cytosol]. (No4), encoded by ACOT1.
- dihomo-gamma-linolenoyl-CoA + H2O => pmet_HMR_0406 in the cytosol. (arm), encoded by ACOT7 or ACOT2 or ACOT4 or ACOT1.
- 8.4175e-07 prot_O00154 [extracellular] + pmet_HMR_0406 [cytosol] => CoA [cytosol] + dihomo-gamma-linolenate [cytosol] + H+ [cytosol]. (No1), encoded by ACOT7.
- 8.4175e-07 prot_P49753 [extracellular] + pmet_HMR_0406 [cytosol] => CoA [cytosol] + dihomo-gamma-linolenate [cytosol] + H+ [cytosol]. (No2), encoded by ACOT2.
- 8.4175e-07 prot_Q8N9L9 [extracellular] + pmet_HMR_0406 [cytosol] => CoA [cytosol] + dihomo-gamma-linolenate [cytosol] + H+ [cytosol]. (No3), encoded by ACOT4.
- 8.4175e-07 prot_Q86TX2 [extracellular] + pmet_HMR_0406 [cytosol] => CoA [cytosol] + dihomo-gamma-linolenate [cytosol] + H+ [cytosol]. (No4), encoded by ACOT1.
- arachidonyl-CoA + H2O => pmet_HMR_0410 in the cytosol. (arm), encoded by ACOT7 or ACOT2 or ACOT4 or ACOT1.
- 8.4175e-07 prot_O00154 [extracellular] + pmet_HMR_0410 [cytosol] => arachidonate [cytosol] + CoA [cytosol] + H+ [cytosol]. (No1), encoded by ACOT7.
- 8.4175e-07 prot_P49753 [extracellular] + pmet_HMR_0410 [cytosol] => arachidonate [cytosol] + CoA [cytosol] + H+ [cytosol]. (No2), encoded by ACOT2.
- 8.4175e-07 prot_Q8N9L9 [extracellular] + pmet_HMR_0410 [cytosol] => arachidonate [cytosol] + CoA [cytosol] + H+ [cytosol]. (No3), encoded by ACOT4.
- 8.4175e-07 prot_Q86TX2 [extracellular] + pmet_HMR_0410 [cytosol] => arachidonate [cytosol] + CoA [cytosol] + H+ [cytosol]. (No4), encoded by ACOT1.
- (7Z,10Z,13Z,16Z)-docosatetraenoyl-CoA + H2O => pmet_HMR_0414 in the cytosol. (arm), encoded by ACOT7 or ACOT2 or ACOT4 or ACOT1.
- 8.4175e-07 prot_O00154 [extracellular] + pmet_HMR_0414 [cytosol] => adrenic acid [cytosol] + CoA [cytosol] + H+ [cytosol]. (No1), encoded by ACOT7.
- 8.4175e-07 prot_P49753 [extracellular] + pmet_HMR_0414 [cytosol] => adrenic acid [cytosol] + CoA [cytosol] + H+ [cytosol]. (No2), encoded by ACOT2.
- 8.4175e-07 prot_Q8N9L9 [extracellular] + pmet_HMR_0414 [cytosol] => adrenic acid [cytosol] + CoA [cytosol] + H+ [cytosol]. (No3), encoded by ACOT4.
- 8.4175e-07 prot_Q86TX2 [extracellular] + pmet_HMR_0414 [cytosol] => adrenic acid [cytosol] + CoA [cytosol] + H+ [cytosol]. (No4), encoded by ACOT1.
- (9Z,12Z,15Z,18Z)-tetracosatetraenoyl-CoA + H2O => pmet_HMR_0418 in the cytosol. (arm), encoded by ACOT7 or ACOT2 or ACOT4 or ACOT1.
- 8.4175e-07 prot_O00154 [extracellular] + pmet_HMR_0418 [cytosol] => (9Z,12Z,15Z,18Z)-TTA [cytosol] + CoA [cytosol] + H+ [cytosol]. (No1), encoded by ACOT7.
- 8.4175e-07 prot_P49753 [extracellular] + pmet_HMR_0418 [cytosol] => (9Z,12Z,15Z,18Z)-TTA [cytosol] + CoA [cytosol] + H+ [cytosol]. (No2), encoded by ACOT2.
- 8.4175e-07 prot_Q8N9L9 [extracellular] + pmet_HMR_0418 [cytosol] => (9Z,12Z,15Z,18Z)-TTA [cytosol] + CoA [cytosol] + H+ [cytosol]. (No3), encoded by ACOT4.
- 8.4175e-07 prot_Q86TX2 [extracellular] + pmet_HMR_0418 [cytosol] => (9Z,12Z,15Z,18Z)-TTA [cytosol] + CoA [cytosol] + H+ [cytosol]. (No4), encoded by ACOT1.
- (6Z,9Z,12Z,15Z,18Z)-tetracosapentaenoyl-CoA + H2O => pmet_HMR_0422 in the cytosol. (arm), encoded by ACOT7 or ACOT2 or ACOT4 or ACOT1.
- 8.4175e-07 prot_O00154 [extracellular] + pmet_HMR_0422 [cytosol] => (6Z,9Z,12Z,15Z,18Z)-TPA [cytosol] + CoA [cytosol] + H+ [cytosol]. (No1), encoded by ACOT7.
- 8.4175e-07 prot_P49753 [extracellular] + pmet_HMR_0422 [cytosol] => (6Z,9Z,12Z,15Z,18Z)-TPA [cytosol] + CoA [cytosol] + H+ [cytosol]. (No2), encoded by ACOT2.
- 8.4175e-07 prot_Q8N9L9 [extracellular] + pmet_HMR_0422 [cytosol] => (6Z,9Z,12Z,15Z,18Z)-TPA [cytosol] + CoA [cytosol] + H+ [cytosol]. (No3), encoded by ACOT4.
- 8.4175e-07 prot_Q86TX2 [extracellular] + pmet_HMR_0422 [cytosol] => (6Z,9Z,12Z,15Z,18Z)-TPA [cytosol] + CoA [cytosol] + H+ [cytosol]. (No4), encoded by ACOT1.
- (4Z,7Z,10Z,13Z,16Z)-docosapentaenoyl-CoA + H2O => pmet_HMR_0426 in the cytosol. (arm), encoded by ACOT7 or ACOT2 or ACOT4 or ACOT1.
- 8.4175e-07 prot_O00154 [extracellular] + pmet_HMR_0426 [cytosol] => (4Z,7Z,10Z,13Z,16Z)-DPA [cytosol] + CoA [cytosol] + H+ [cytosol]. (No1), encoded by ACOT7.
- 8.4175e-07 prot_P49753 [extracellular] + pmet_HMR_0426 [cytosol] => (4Z,7Z,10Z,13Z,16Z)-DPA [cytosol] + CoA [cytosol] + H+ [cytosol]. (No2), encoded by ACOT2.
- 8.4175e-07 prot_Q8N9L9 [extracellular] + pmet_HMR_0426 [cytosol] => (4Z,7Z,10Z,13Z,16Z)-DPA [cytosol] + CoA [cytosol] + H+ [cytosol]. (No3), encoded by ACOT4.
- 8.4175e-07 prot_Q86TX2 [extracellular] + pmet_HMR_0426 [cytosol] => (4Z,7Z,10Z,13Z,16Z)-DPA [cytosol] + CoA [cytosol] + H+ [cytosol]. (No4), encoded by ACOT1.
- (11Z,14Z)-eicosadienoyl-CoA + H2O => pmet_HMR_0430 in the cytosol. (arm), encoded by ACOT7 or ACOT2 or ACOT4 or ACOT1.
- 8.4175e-07 prot_O00154 [extracellular] + pmet_HMR_0430 [cytosol] => (11Z,14Z)-eicosadienoic acid [cytosol] + CoA [cytosol] + H+ [cytosol]. (No1), encoded by ACOT7.
- 8.4175e-07 prot_P49753 [extracellular] + pmet_HMR_0430 [cytosol] => (11Z,14Z)-eicosadienoic acid [cytosol] + CoA [cytosol] + H+ [cytosol]. (No2), encoded by ACOT2.
- 8.4175e-07 prot_Q8N9L9 [extracellular] + pmet_HMR_0430 [cytosol] => (11Z,14Z)-eicosadienoic acid [cytosol] + CoA [cytosol] + H+ [cytosol]. (No3), encoded by ACOT4.
- 8.4175e-07 prot_Q86TX2 [extracellular] + pmet_HMR_0430 [cytosol] => (11Z,14Z)-eicosadienoic acid [cytosol] + CoA [cytosol] + H+ [cytosol]. (No4), encoded by ACOT1.
- (13Z,16Z)-docosadienoyl-CoA + H2O => pmet_HMR_0434 in the cytosol. (arm), encoded by ACOT7 or ACOT2 or ACOT4 or ACOT1.
- 8.4175e-07 prot_O00154 [extracellular] + pmet_HMR_0434 [cytosol] => (13Z,16Z)-docosadienoic acid [cytosol] + CoA [cytosol] + H+ [cytosol]. (No1), encoded by ACOT7.
- 8.4175e-07 prot_P49753 [extracellular] + pmet_HMR_0434 [cytosol] => (13Z,16Z)-docosadienoic acid [cytosol] + CoA [cytosol] + H+ [cytosol]. (No2), encoded by ACOT2.
- 8.4175e-07 prot_Q8N9L9 [extracellular] + pmet_HMR_0434 [cytosol] => (13Z,16Z)-docosadienoic acid [cytosol] + CoA [cytosol] + H+ [cytosol]. (No3), encoded by ACOT4.
- 8.4175e-07 prot_Q86TX2 [extracellular] + pmet_HMR_0434 [cytosol] => (13Z,16Z)-docosadienoic acid [cytosol] + CoA [cytosol] + H+ [cytosol]. (No4), encoded by ACOT1.
- 10,13,16-docosatrienoyl-CoA + H2O => pmet_HMR_0438 in the cytosol. (arm), encoded by ACOT7 or ACOT2 or ACOT4 or ACOT1.
- 8.4175e-07 prot_O00154 [extracellular] + pmet_HMR_0438 [cytosol] => 10,13,16-docosatriynoic acid [cytosol] + CoA [cytosol] + H+ [cytosol]. (No1), encoded by ACOT7.
- 8.4175e-07 prot_P49753 [extracellular] + pmet_HMR_0438 [cytosol] => 10,13,16-docosatriynoic acid [cytosol] + CoA [cytosol] + H+ [cytosol]. (No2), encoded by ACOT2.
- 8.4175e-07 prot_Q8N9L9 [extracellular] + pmet_HMR_0438 [cytosol] => 10,13,16-docosatriynoic acid [cytosol] + CoA [cytosol] + H+ [cytosol]. (No3), encoded by ACOT4.
- 8.4175e-07 prot_Q86TX2 [extracellular] + pmet_HMR_0438 [cytosol] => 10,13,16-docosatriynoic acid [cytosol] + CoA [cytosol] + H+ [cytosol]. (No4), encoded by ACOT1.
- acetyl-CoA [peroxisome] + H2O [peroxisome] + 0.005144 prot_O14734 [extracellular] => acetate [peroxisome] + CoA [peroxisome] + H+ [peroxisome]. (No1), encoded by ACOT8.